lane121s003980_megahit (franciscozorrilla/soil_auxo): Pyrimidine metabolism
Organism: an organism or community that the file does not name
4 reactions and 3 genes.
The model file names no subsystems; reactions are grouped by the subsystem or pathway that their identifiers have in BiGG, VMH, KEGG or MetaCyc, so a group may be only a fragment of its pathway.

- DCMP + H2O + H+ → DUMP + Ammonium in the cytosol. DCMP deaminase (EC 3.5.4.12), encoded by k141_91_flag_0_multi_246_0000_len_229253_57.
- Cytosine + Alpha-D-Ribose 1-phosphate ⇌ Cytidine + Phosphate in the cytosol. Pyrimidine-nucleoside phosphorylase (cytosine) (EC 2.4.2.2), encoded by k141_65_flag_0_multi_228_9469_len_103116_85.
- Cytidine + ITP → CMP + H+ + IDP in the cytosol. ITP:cytidine 5'-phosphotransferase (EC 2.7.1.48), encoded by k141_91_flag_0_multi_246_0000_len_229253_106.
- ITP + Uridine → H+ + IDP + UMP in the cytosol. Uridine kinase (ITP:Uridine) (EC 2.7.1.48), encoded by k141_91_flag_0_multi_246_0000_len_229253_106.